iAB965 (AJBones/PhD-Models): Pentose and glucuronate interconversions
Organism: an organism or community that the file does not name
20 reactions and 28 genes.

reaction | equation | compartment | EC | gene rule | PMID
ARAI: L-Arabinose ketol-isomerase | L-Arabinose ⇌ L-Ribulose | cytoplasm | 5.3.1.4, 5.3.1.5 | gp_Cbei___FOUR____FOUR____FIVE____SEVEN__ or gp_Cbei___FOUR____FOUR____FIVE____TWO__ | -
RBK_L1: L-ribulokinase | ATP + L-Ribulose → ADP + H+ + L-Ribulose 5-phosphate | cytoplasm | 2.7.1.16 | gp_Cbei___FOUR____FOUR____FIVE____SEVEN__ | -
RBP4E: L-ribulose-5-phosphate 4-epimerase | L-Ribulose 5-phosphate ⇌ D-Xylulose 5-phosphate | cytoplasm | 5.1.3.4 | gp_Cbei___ZERO____FIVE____FOUR____NINE__ or gp_Cbei___FOUR____FOUR____FIVE____FIVE__ | -
DARAISOM: arabinose isomerase | D-Arabinose ⇌ D-Xylulose | cytoplasm | - | gp_Cbei___TWO____THREE____EIGHT____NINE__ or gp_Cbei___FOUR____SIX____EIGHT____ONE__ | -
XYLI1: D-Xylose ketol-isomerase | D-Xylose ⇌ D-Xylulose | cytoplasm | 5.3.1.5 | gp_Cbei___TWO____THREE____EIGHT____THREE__ | -
XYLK: xylulokinase | ATP + D-Xylulose → ADP + H+ + D-Xylulose 5-phosphate | cytoplasm | 2.7.1.17 | gp_Cbei___TWO____THREE____EIGHT____FOUR__ | -
DDGKI: 5-Dehydro-4-deoxy-D-glucuronate ketol-isomerase | 5-Dehydro-4-deoxy-D-glucuronate ⇌ (4S)-4,6-Dihydroxy-2,5-dioxohexanoate | cytoplasm | - | gp_Cbei___ZERO____FOUR____FOUR____SEVEN__ or gp_Cbei___TWO____FOUR____FIVE____EIGHT__ | -
DDGLNOR: 2-Dehydro-3-deoxy-D-gluconate:NAD+ 5-oxidoreductase | 2-Dehydro-3-deoxy-D-gluconate + H+ + NAD+ ⇌ (4S)-4,6-Dihydroxy-2,5-dioxohexanoate + NADH | cytoplasm | - | gp_Cbei___ZERO____FOUR____SIX____ZERO__ | -
DGC3D: 2-deoxy-D-gluconate 3-dehydrogenase | 2-Deoxy-D-gluconate + NAD+ → 3-Dehydro-2-deoxy-D-gluconate + H+ + NADH | cytoplasm | 1.1.1.125 | gp_Cbei___ZERO____FOUR____SIX____ZERO__ or gp_Cbei___ZERO____FOUR____FOUR____EIGHT__ | -
EDA: 2-dehydro-3-deoxy-D-gluconate-6-phosphate | 2-Dehydro-3-deoxy-6-phospho-D-gluconate → Glyceraldehyde 3-phosphate + Pyruvate | cytoplasm | 4.1.2.14, 4.1.2.55 | gp_Cbei___ONE____EIGHT____THREE____SIX__ or gp_Cbei___TWO____TWO____ZERO____ONE__ | -
GUI1: D-Glucuronate ketol-isomerase | D-Glucuronate ⇌ D-Fructuronate | cytoplasm | 5.3.1.12 | gp_Cbei___FOUR____ZERO____EIGHT____TWO__ or gp_Cbei___FOUR____SIX____FIVE____SEVEN__ or gp_Cbei___ONE____EIGHT____THREE____TWO__ | -
MANAO: D-Mannonate:NAD+ 5-oxidoreductase | D-Mannonate + NAD+ ⇌ D-Fructuronate + H+ + NADH | cytoplasm | 1.1.1.57 | gp_Cbei___FOUR____ZERO____EIGHT____THREE__ or gp_Cbei___FOUR____SIX____FIVE____EIGHT__ or gp_Cbei___ONE____EIGHT____THREE____THREE__ | -
GUI2: D-Galacturonate ketol-isomerase | D-Galacturonate ⇌ D-Tagaturonate | cytoplasm | 5.3.1.12 | gp_Cbei___FOUR____ZERO____EIGHT____TWO__ or gp_Cbei___FOUR____SIX____FIVE____SEVEN__ or gp_Cbei___ONE____EIGHT____THREE____THREE__ | -
TAGUR: D-Altronate:NAD+ 3-oxidoreductase | H+ + NADH + D-Tagaturonate ⇌ D-Altronate + NAD+ | cytoplasm | - | gp_Cbei___ONE____EIGHT____THREE____THREE__ or gp_Cbei___ONE____EIGHT____THREE____EIGHT__ | -
ALTRH: D-Altronate hydro-lyase | D-Altronate → 2-Dehydro-3-deoxy-D-gluconate + H2O | cytoplasm | 4.2.1.7 | gp_Cbei___ONE____EIGHT____THREE____NINE__ | -
MNNH: D-mannonate hydro-lyase | D-Mannonate → 2-Dehydro-3-deoxy-D-gluconate + H2O | cytoplasm | 4.2.1.8 | gp_Cbei___FOUR____SIX____FIVE____NINE__ or gp_Cbei___TWO____TWO____ZERO____ZERO__ or gp_Cbei___FOUR____ZERO____EIGHT____FOUR__ | -
RBK_D: D-ribulokinase | ATP + D-Ribulose ⇌ ADP + H+ + D-Ribulose 5-phosphate | cytoplasm | - | gp_Cbei___TWO____THREE____EIGHT____FOUR__ | -
A3H6PFL: D-arabino-3-Hexulose 6-phosphate formaldehyde-lyase | Formaldehyde + 4 H+ + D-Ribulose 5-phosphate ⇌ D-arabino-Hex-3-ulose 6-phosphate | cytoplasm | - | gp_Cbei___FOUR____SIX____FOUR____SEVEN__ | -
XYLK3: ATP:L-rhamnulose 1-phosphotransferase | ATP + 2 H+ + xylu-L ⇌ ADP + L-Xylulose 1-phosphate | cytoplasm | - | gp_Cbei___ZERO____FOUR____FOUR____FIVE__ | -
XYLPL: L-Xylulose 1-phosphate lactaldehyde-lyase | L-Xylulose 1-phosphate ⇌ Dihydroxyacetone phosphate + Glycolaldehyde + 3 H+ | cytoplasm | - | gp_Cbei___ZERO____FOUR____FIVE____FOUR__ | -

Genes: gp_Cbei___FOUR____SIX____FOUR____SEVEN__, gp_Cbei___ONE____EIGHT____THREE____NINE__, gp_Cbei___FOUR____FOUR____FIVE____SEVEN__, gp_Cbei___FOUR____FOUR____FIVE____TWO__, gp_Cbei___TWO____THREE____EIGHT____NINE__, gp_Cbei___FOUR____SIX____EIGHT____ONE__, gp_Cbei___ZERO____FOUR____FOUR____SEVEN__, gp_Cbei___TWO____FOUR____FIVE____EIGHT__, gp_Cbei___ZERO____FOUR____SIX____ZERO__, gp_Cbei___ZERO____FOUR____FOUR____EIGHT__, gp_Cbei___ONE____EIGHT____THREE____SIX__, gp_Cbei___TWO____TWO____ZERO____ONE__, gp_Cbei___FOUR____ZERO____EIGHT____TWO__, gp_Cbei___FOUR____SIX____FIVE____SEVEN__, gp_Cbei___ONE____EIGHT____THREE____TWO__, gp_Cbei___ONE____EIGHT____THREE____THREE__, gp_Cbei___FOUR____ZERO____EIGHT____THREE__, gp_Cbei___FOUR____SIX____FIVE____EIGHT__, gp_Cbei___FOUR____SIX____FIVE____NINE__, gp_Cbei___TWO____TWO____ZERO____ZERO__, gp_Cbei___FOUR____ZERO____EIGHT____FOUR__, gp_Cbei___TWO____THREE____EIGHT____FOUR__, gp_Cbei___ZERO____FIVE____FOUR____NINE__, gp_Cbei___FOUR____FOUR____FIVE____FIVE__, gp_Cbei___ONE____EIGHT____THREE____EIGHT__, gp_Cbei___TWO____THREE____EIGHT____THREE__, gp_Cbei___ZERO____FOUR____FOUR____FIVE__, gp_Cbei___ZERO____FOUR____FIVE____FOUR__